A KEGG organism pathway
Organism: Mycobacteroides abscessus ATCC 19977 (Prokaryotes > Bacteria > Actinomycetota > Mycobacteroides) (part 1 of 9)
The steps and any description are KEGG's general ones. This genome's genes are matched to them by orthology.

[Reaction sequence 1]
(1) Acetyl-[acyl-carrier protein] + Malonyl-[acyl-carrier protein] <=> Acetoacetyl-[acp]. Acetyl-[acyl-carrier protein] + Malonyl-[acyl-carrier protein] <=> Acetoacetyl-[acp] + CO2 + Acyl-carrier protein (R04355, EC 2.3.1.179, 2.3.1.-). Catalysed by 3-oxoacyl-[acyl-carrier-protein] synthase II: MAB_2028, MAB_2030; fatty acid synthase, bacteria type: MAB_1512.
(2) Acetoacetyl-[acp] <=> (3R)-3-Hydroxybutanoyl-[acyl-carrier protein]. (3R)-3-Hydroxybutanoyl-[acyl-carrier protein] + NADP+ <=> Acetoacetyl-[acp] + NADPH + H+ (R04533, EC 1.1.1.100, 2.3.1.-). Catalysed by 3-oxoacyl-[acyl-carrier protein] reductase: MAB_0598, MAB_0952, MAB_2032, MAB_4443; fatty acid synthase, bacteria type: MAB_1512.
(3) (3R)-3-Hydroxybutanoyl-[acyl-carrier protein] <=> But-2-enoyl-[acyl-carrier protein]. (3R)-3-Hydroxybutanoyl-[acyl-carrier protein] <=> But-2-enoyl-[acyl-carrier protein] + H2O (R04428, EC 2.3.1.-). Catalysed by fatty acid synthase, bacteria type: MAB_1512.
(4) But-2-enoyl-[acyl-carrier protein] <=> Butyryl-[acp]. Butyryl-[acp] + NAD+ <=> But-2-enoyl-[acyl-carrier protein] + NADH + H+ (R04429, EC 1.3.1.9, 2.3.1.-). Catalysed by enoyl-[acyl-carrier protein] reductase II: MAB_4001c; fatty acid synthase, bacteria type: MAB_1512.
(5) Butyryl-[acp] + Malonyl-[acyl-carrier protein] <=> 3-Oxohexanoyl-[acp]. Butyryl-[acp] + Malonyl-[acyl-carrier protein] <=> 3-Oxohexanoyl-[acp] + CO2 + Acyl-carrier protein (R04952, EC 2.3.1.179, 2.3.1.-). Catalysed by 3-oxoacyl-[acyl-carrier-protein] synthase II: MAB_2028, MAB_2030; fatty acid synthase, bacteria type: MAB_1512.
(6) 3-Oxohexanoyl-[acp] <=> (3R)-3-Hydroxyhexanoyl-[acyl-carrier protein]. (3R)-3-Hydroxyhexanoyl-[acyl-carrier protein] + NADP+ <=> 3-Oxohexanoyl-[acp] + NADPH + H+ (R04953, EC 1.1.1.100, 2.3.1.-). Catalysed by 3-oxoacyl-[acyl-carrier protein] reductase: MAB_0598, MAB_0952, MAB_2032, MAB_4443; fatty acid synthase, bacteria type: MAB_1512.
(7) (3R)-3-Hydroxyhexanoyl-[acyl-carrier protein] <=> trans-Hex-2-enoyl-[acp]. (3R)-3-Hydroxyhexanoyl-[acyl-carrier protein] <=> trans-Hex-2-enoyl-[acp] + H2O (R04954, EC 2.3.1.-). Catalysed by fatty acid synthase, bacteria type: MAB_1512.
(8) trans-Hex-2-enoyl-[acp] <=> Hexanoyl-[acp]. Hexanoyl-[acp] + NAD+ <=> trans-Hex-2-enoyl-[acp] + NADH + H+ (R04955, EC 1.3.1.9, 2.3.1.-). Catalysed by enoyl-[acyl-carrier protein] reductase II: MAB_4001c; fatty acid synthase, bacteria type: MAB_1512.
(9) Hexanoyl-[acp] + Malonyl-[acyl-carrier protein] <=> 3-Oxooctanoyl-[acp]. Hexanoyl-[acp] + Malonyl-[acyl-carrier protein] <=> 3-Oxooctanoyl-[acp] + CO2 + Acyl-carrier protein (R04957, EC 2.3.1.179, 2.3.1.-). Catalysed by 3-oxoacyl-[acyl-carrier-protein] synthase II: MAB_2028, MAB_2030; fatty acid synthase, bacteria type: MAB_1512.
(10) 3-Oxooctanoyl-[acp] <=> (3R)-3-Hydroxyoctanoyl-[acyl-carrier protein]. (3R)-3-Hydroxyoctanoyl-[acyl-carrier protein] + NADP+ <=> 3-Oxooctanoyl-[acp] + NADPH + H+ (R04536, EC 1.1.1.100, 2.3.1.-). Catalysed by 3-oxoacyl-[acyl-carrier protein] reductase: MAB_0598, MAB_0952, MAB_2032, MAB_4443; fatty acid synthase, bacteria type: MAB_1512.
(11) (3R)-3-Hydroxyoctanoyl-[acyl-carrier protein] <=> trans-Oct-2-enoyl-[acp]. (3R)-3-Hydroxyoctanoyl-[acyl-carrier protein] <=> trans-Oct-2-enoyl-[acp] + H2O (R04537, EC 2.3.1.-). Catalysed by fatty acid synthase, bacteria type: MAB_1512.
(12) trans-Oct-2-enoyl-[acp] <=> Octanoyl-[acp]. Octanoyl-[acp] + NAD+ <=> trans-Oct-2-enoyl-[acp] + NADH + H+ (R04958, EC 1.3.1.9, 2.3.1.-). Catalysed by enoyl-[acyl-carrier protein] reductase II: MAB_4001c; fatty acid synthase, bacteria type: MAB_1512.
(13) Octanoyl-[acp] + Malonyl-[acyl-carrier protein] <=> 3-Oxodecanoyl-[acp]. Octanoyl-[acp] + Malonyl-[acyl-carrier protein] <=> 3-Oxodecanoyl-[acp] + CO2 + Acyl-carrier protein (R04960, EC 2.3.1.179, 2.3.1.-). Catalysed by 3-oxoacyl-[acyl-carrier-protein] synthase II: MAB_2028, MAB_2030; fatty acid synthase, bacteria type: MAB_1512.
(14) 3-Oxodecanoyl-[acp] <=> (3R)-3-Hydroxydecanoyl-[acyl-carrier protein]. (3R)-3-Hydroxydecanoyl-[acyl-carrier protein] + NADP+ <=> 3-Oxodecanoyl-[acp] + NADPH (R04534, EC 1.1.1.100, 2.3.1.-). Catalysed by 3-oxoacyl-[acyl-carrier protein] reductase: MAB_0598, MAB_0952, MAB_2032, MAB_4443; fatty acid synthase, bacteria type: MAB_1512.
(15) (3R)-3-Hydroxydecanoyl-[acyl-carrier protein] <=> trans-Dec-2-enoyl-[acp]. (3R)-3-Hydroxydecanoyl-[acyl-carrier protein] <=> trans-Dec-2-enoyl-[acp] + H2O (R04535, EC 2.3.1.-). Catalysed by fatty acid synthase, bacteria type: MAB_1512.
(16) trans-Dec-2-enoyl-[acp] <=> Decanoyl-[acp]. Decanoyl-[acp] + NAD+ <=> trans-Dec-2-enoyl-[acp] + NADH + H+ (R04961, EC 1.3.1.9, 2.3.1.-). Catalysed by enoyl-[acyl-carrier protein] reductase II: MAB_4001c; fatty acid synthase, bacteria type: MAB_1512.
(17) Decanoyl-[acp] + Malonyl-[acyl-carrier protein] <=> 3-Oxododecanoyl-[acp]. Decanoyl-[acp] + Malonyl-[acyl-carrier protein] <=> 3-Oxododecanoyl-[acp] + CO2 + Acyl-carrier protein (R04963, EC 2.3.1.179, 2.3.1.-). Catalysed by 3-oxoacyl-[acyl-carrier-protein] synthase II: MAB_2028, MAB_2030; fatty acid synthase, bacteria type: MAB_1512.
(18) 3-Oxododecanoyl-[acp] <=> (3R)-3-Hydroxydodecanoyl-[acyl-carrier protein]. (3R)-3-Hydroxydodecanoyl-[acyl-carrier protein] + NADP+ <=> 3-Oxododecanoyl-[acp] + NADPH + H+ (R04964, EC 1.1.1.100, 2.3.1.-). Catalysed by 3-oxoacyl-[acyl-carrier protein] reductase: MAB_0598, MAB_0952, MAB_2032, MAB_4443; fatty acid synthase, bacteria type: MAB_1512.
(19) (3R)-3-Hydroxydodecanoyl-[acyl-carrier protein] <=> trans-Dodec-2-enoyl-[acp]. (3R)-3-Hydroxydodecanoyl-[acyl-carrier protein] <=> trans-Dodec-2-enoyl-[acp] + H2O (R04965, EC 2.3.1.-). Catalysed by fatty acid synthase, bacteria type: MAB_1512.
(20) trans-Dodec-2-enoyl-[acp] <=> Dodecanoyl-[acyl-carrier protein]. Dodecanoyl-[acyl-carrier protein] + NAD+ <=> trans-Dodec-2-enoyl-[acp] + NADH + H+ (R04724, EC 1.3.1.9, 2.3.1.-). Catalysed by enoyl-[acyl-carrier protein] reductase II: MAB_4001c; fatty acid synthase, bacteria type: MAB_1512.
(21) Dodecanoyl-[acyl-carrier protein] + Malonyl-[acyl-carrier protein] <=> 3-Oxotetradecanoyl-[acp]. Dodecanoyl-[acyl-carrier protein] + Malonyl-[acyl-carrier protein] <=> 3-Oxotetradecanoyl-[acp] + CO2 + Acyl-carrier protein (R04726, EC 2.3.1.179, 2.3.1.-). Catalysed by 3-oxoacyl-[acyl-carrier-protein] synthase II: MAB_2028, MAB_2030; fatty acid synthase, bacteria type: MAB_1512.
(22) 3-Oxotetradecanoyl-[acp] <=> (3R)-3-Hydroxytetradecanoyl-[acyl-carrier protein]. (3R)-3-Hydroxytetradecanoyl-[acyl-carrier protein] + NADP+ <=> 3-Oxotetradecanoyl-[acp] + NADPH + H+ (R04566, EC 1.1.1.100, 2.3.1.-). Catalysed by 3-oxoacyl-[acyl-carrier protein] reductase: MAB_0598, MAB_0952, MAB_2032, MAB_4443; fatty acid synthase, bacteria type: MAB_1512.
(23) (3R)-3-Hydroxytetradecanoyl-[acyl-carrier protein] <=> trans-Tetradec-2-enoyl-[acp]. (3R)-3-Hydroxytetradecanoyl-[acyl-carrier protein] <=> trans-Tetradec-2-enoyl-[acp] + H2O (R04568, EC 2.3.1.-). Catalysed by fatty acid synthase, bacteria type: MAB_1512.
(24) trans-Tetradec-2-enoyl-[acp] <=> Tetradecanoyl-[acp]. Tetradecanoyl-[acp] + NAD+ <=> trans-Tetradec-2-enoyl-[acp] + NADH + H+ (R04966, EC 1.3.1.9, 2.3.1.-). Catalysed by enoyl-[acyl-carrier protein] reductase II: MAB_4001c; fatty acid synthase, bacteria type: MAB_1512.
(25) Tetradecanoyl-[acp] + Malonyl-[acyl-carrier protein] <=> 3-Oxohexadecanoyl-[acp]. Tetradecanoyl-[acp] + Malonyl-[acyl-carrier protein] <=> 3-Oxohexadecanoyl-[acp] + CO2 + Acyl-carrier protein (R04968, EC 2.3.1.179, 2.3.1.-). Catalysed by 3-oxoacyl-[acyl-carrier-protein] synthase II: MAB_2028, MAB_2030; fatty acid synthase, bacteria type: MAB_1512.
(26) 3-Oxohexadecanoyl-[acp] <=> (3R)-3-Hydroxypalmitoyl-[acyl-carrier protein]. (3R)-3-Hydroxypalmitoyl-[acyl-carrier protein] + NADP+ <=> 3-Oxohexadecanoyl-[acp] + NADPH + H+ (R04543, EC 1.1.1.100, 2.3.1.-). Catalysed by 3-oxoacyl-[acyl-carrier protein] reductase: MAB_0598, MAB_0952, MAB_2032, MAB_4443; fatty acid synthase, bacteria type: MAB_1512.
(27) (3R)-3-Hydroxypalmitoyl-[acyl-carrier protein] <=> trans-Hexadec-2-enoyl-[acp]. (3R)-3-Hydroxypalmitoyl-[acyl-carrier protein] <=> trans-Hexadec-2-enoyl-[acp] + H2O (R04544, EC 2.3.1.-). Catalysed by fatty acid synthase, bacteria type: MAB_1512.
(28) trans-Hexadec-2-enoyl-[acp] <=> Hexadecanoyl-[acp]. Hexadecanoyl-[acp] + NAD+ <=> trans-Hexadec-2-enoyl-[acp] + NADH + H+ (R04969, EC 1.3.1.9, 2.3.1.-). Catalysed by enoyl-[acyl-carrier protein] reductase II: MAB_4001c; fatty acid synthase, bacteria type: MAB_1512.

[Reaction sequence 2 (genes listed for only part of it)]
(1) Palmitoyl-CoA <=> trans-Hexadec-2-enoyl-CoA. Palmitoyl-CoA + FAD <=> trans-Hexadec-2-enoyl-CoA + FADH2 (R01279, EC 1.3.3.6, 1.3.8.7, 1.3.8.8). Catalysed by acyl-CoA oxidase: MAB_3588; acyl-CoA dehydrogenase: MAB_0328, MAB_1073c, MAB_1863, MAB_2085, MAB_3481, MAB_3487, MAB_3636c, MAB_4911c; long-chain-acyl-CoA dehydrogenase: MAB_2081, MAB_3040c.
(2) trans-Hexadec-2-enoyl-CoA <=> (S)-3-Hydroxyhexadecanoyl-CoA. (S)-3-Hydroxyhexadecanoyl-CoA <=> trans-Hexadec-2-enoyl-CoA + H2O (R04738, EC 4.2.1.17). Catalysed by enoyl-CoA hydratase: MAB_1185c, MAB_2737c, MAB_3382c; 3-hydroxyacyl-CoA dehydrogenase / enoyl-CoA hydratase / 3-hydroxybutyryl-CoA epimerase: MAB_0851.
(3) (S)-3-Hydroxyhexadecanoyl-CoA <=> 3-Oxopalmitoyl-CoA. (S)-3-Hydroxyhexadecanoyl-CoA + NAD+ <=> 3-Oxopalmitoyl-CoA + NADH + H+ (R04737, EC 1.1.1.35). Catalysed by 3-hydroxyacyl-CoA dehydrogenase / enoyl-CoA hydratase / 3-hydroxybutyryl-CoA epimerase: MAB_0851.
(4) 3-Oxopalmitoyl-CoA <=> Tetradecanoyl-CoA + Acetyl-CoA. Tetradecanoyl-CoA + Acetyl-CoA <=> CoA + 3-Oxopalmitoyl-CoA (R03991, EC 2.3.1.16). Catalysed by acetyl-CoA acyltransferase: MAB_1002, MAB_3455c.
(5) Tetradecanoyl-CoA <=> trans-Tetradec-2-enoyl-CoA. Tetradecanoyl-CoA + FAD <=> trans-Tetradec-2-enoyl-CoA + FADH2 (R03990, EC 1.3.3.6, 1.3.8.7, 1.3.8.8). Catalysed by acyl-CoA oxidase: MAB_3588; acyl-CoA dehydrogenase: MAB_0328, MAB_1073c, MAB_1863, MAB_2085, MAB_3481, MAB_3487, MAB_3636c, MAB_4911c; long-chain-acyl-CoA dehydrogenase: MAB_2081, MAB_3040c.
(6) trans-Tetradec-2-enoyl-CoA <=> (S)-3-Hydroxytetradecanoyl-CoA. (S)-3-Hydroxytetradecanoyl-CoA <=> trans-Tetradec-2-enoyl-CoA + H2O (R04740, EC 4.2.1.17). Catalysed by enoyl-CoA hydratase: MAB_1185c, MAB_2737c, MAB_3382c; 3-hydroxyacyl-CoA dehydrogenase / enoyl-CoA hydratase / 3-hydroxybutyryl-CoA epimerase: MAB_0851.
(7) (S)-3-Hydroxytetradecanoyl-CoA <=> 3-Oxotetradecanoyl-CoA. (S)-3-Hydroxytetradecanoyl-CoA + NAD+ <=> 3-Oxotetradecanoyl-CoA + NADH (R04739, EC 1.1.1.35). Catalysed by 3-hydroxyacyl-CoA dehydrogenase / enoyl-CoA hydratase / 3-hydroxybutyryl-CoA epimerase: MAB_0851.
(8) 3-Oxotetradecanoyl-CoA <=> Lauroyl-CoA + Acetyl-CoA. Lauroyl-CoA + Acetyl-CoA <=> CoA + 3-Oxotetradecanoyl-CoA (R03858, EC 2.3.1.16). Catalysed by acetyl-CoA acyltransferase: MAB_1002, MAB_3455c.
(9) Lauroyl-CoA <=> 2-trans-Dodecenoyl-CoA. Lauroyl-CoA + FAD <=> 2-trans-Dodecenoyl-CoA + FADH2 (R03857, EC 1.3.3.6, 1.3.8.7, 1.3.8.8). Catalysed by acyl-CoA oxidase: MAB_3588; acyl-CoA dehydrogenase: MAB_0328, MAB_1073c, MAB_1863, MAB_2085, MAB_3481, MAB_3487, MAB_3636c, MAB_4911c; long-chain-acyl-CoA dehydrogenase: MAB_2081, MAB_3040c.
(10) 2-trans-Dodecenoyl-CoA <=> (S)-3-Hydroxydodecanoyl-CoA. (S)-3-Hydroxydodecanoyl-CoA <=> 2-trans-Dodecenoyl-CoA + H2O (R04170, EC 4.2.1.17). Catalysed by enoyl-CoA hydratase: MAB_1185c, MAB_2737c, MAB_3382c; 3-hydroxyacyl-CoA dehydrogenase / enoyl-CoA hydratase / 3-hydroxybutyryl-CoA epimerase: MAB_0851.
(11) (S)-3-Hydroxydodecanoyl-CoA <=> 3-Oxododecanoyl-CoA. (S)-3-Hydroxydodecanoyl-CoA + NAD+ <=> 3-Oxododecanoyl-CoA + NADH + H+ (R04741, EC 1.1.1.35). Catalysed by 3-hydroxyacyl-CoA dehydrogenase / enoyl-CoA hydratase / 3-hydroxybutyryl-CoA epimerase: MAB_0851.
(12) 3-Oxododecanoyl-CoA <=> Decanoyl-CoA + Acetyl-CoA. Decanoyl-CoA + Acetyl-CoA <=> CoA + 3-Oxododecanoyl-CoA (R04742, EC 2.3.1.16). Catalysed by acetyl-CoA acyltransferase: MAB_1002, MAB_3455c.
(13) Decanoyl-CoA <=> trans-Dec-2-enoyl-CoA. Decanoyl-CoA + FAD <=> trans-Dec-2-enoyl-CoA + FADH2 (R04754, EC 1.3.3.6, 1.3.8.7, 1.3.8.8). Catalysed by acyl-CoA oxidase: MAB_3588; acyl-CoA dehydrogenase: MAB_0328, MAB_1073c, MAB_1863, MAB_2085, MAB_3481, MAB_3487, MAB_3636c, MAB_4911c; long-chain-acyl-CoA dehydrogenase: MAB_2081, MAB_3040c.
(14) trans-Dec-2-enoyl-CoA <=> (S)-Hydroxydecanoyl-CoA. (S)-Hydroxydecanoyl-CoA <=> trans-Dec-2-enoyl-CoA + H2O (R04744, EC 4.2.1.17). Catalysed by enoyl-CoA hydratase: MAB_1185c, MAB_2737c, MAB_3382c; 3-hydroxyacyl-CoA dehydrogenase / enoyl-CoA hydratase / 3-hydroxybutyryl-CoA epimerase: MAB_0851.
(15) (S)-Hydroxydecanoyl-CoA <=> 3-Oxodecanoyl-CoA. Reaction R04743. No gene is listed for this step.
(16) 3-Oxodecanoyl-CoA <=> Octanoyl-CoA + Acetyl-CoA. Octanoyl-CoA + Acetyl-CoA <=> CoA + 3-Oxodecanoyl-CoA (R03778, EC 2.3.1.16). Catalysed by acetyl-CoA acyltransferase: MAB_1002, MAB_3455c.
(17) Octanoyl-CoA <=> trans-Oct-2-enoyl-CoA. Octanoyl-CoA + FAD <=> trans-Oct-2-enoyl-CoA + FADH2 (R03777, EC 1.3.3.6, 1.3.8.7, 1.3.8.8). Catalysed by acyl-CoA oxidase: MAB_3588; acyl-CoA dehydrogenase: MAB_0328, MAB_1073c, MAB_1863, MAB_2085, MAB_3481, MAB_3487, MAB_3636c, MAB_4911c; long-chain-acyl-CoA dehydrogenase: MAB_2081, MAB_3040c.
(18) trans-Oct-2-enoyl-CoA <=> (S)-3-Hydroxyoctanoyl-CoA. (S)-3-Hydroxyoctanoyl-CoA <=> trans-Oct-2-enoyl-CoA + H2O (R04746, EC 4.2.1.17). Catalysed by enoyl-CoA hydratase: MAB_1185c, MAB_2737c, MAB_3382c; 3-hydroxyacyl-CoA dehydrogenase / enoyl-CoA hydratase / 3-hydroxybutyryl-CoA epimerase: MAB_0851.
(19) (S)-3-Hydroxyoctanoyl-CoA <=> 3-Oxooctanoyl-CoA. (S)-3-Hydroxyoctanoyl-CoA + NAD+ <=> 3-Oxooctanoyl-CoA + NADH + H+ (R04745, EC 1.1.1.35). Catalysed by 3-hydroxyacyl-CoA dehydrogenase / enoyl-CoA hydratase / 3-hydroxybutyryl-CoA epimerase: MAB_0851.
(20) 3-Oxooctanoyl-CoA <=> Hexanoyl-CoA + Acetyl-CoA. Hexanoyl-CoA + Acetyl-CoA <=> CoA + 3-Oxooctanoyl-CoA (R04747, EC 2.3.1.16). Catalysed by acetyl-CoA acyltransferase: MAB_1002, MAB_3455c.
(21) Hexanoyl-CoA <=> trans-Hex-2-enoyl-CoA. Hexanoyl-CoA + FAD <=> trans-Hex-2-enoyl-CoA + FADH2 (R04751, EC 1.3.3.6, 1.3.8.7, 1.3.8.8). Catalysed by acyl-CoA oxidase: MAB_3588; acyl-CoA dehydrogenase: MAB_0328, MAB_1073c, MAB_1863, MAB_2085, MAB_3481, MAB_3487, MAB_3636c, MAB_4911c; long-chain-acyl-CoA dehydrogenase: MAB_2081, MAB_3040c.
(22) trans-Hex-2-enoyl-CoA <=> (S)-Hydroxyhexanoyl-CoA. (S)-Hydroxyhexanoyl-CoA <=> trans-Hex-2-enoyl-CoA + H2O (R04749, EC 4.2.1.17). Catalysed by enoyl-CoA hydratase: MAB_1185c, MAB_2737c, MAB_3382c; 3-hydroxyacyl-CoA dehydrogenase / enoyl-CoA hydratase / 3-hydroxybutyryl-CoA epimerase: MAB_0851.
(23) (S)-Hydroxyhexanoyl-CoA <=> 3-Oxohexanoyl-CoA. (S)-Hydroxyhexanoyl-CoA + NAD+ <=> 3-Oxohexanoyl-CoA + NADH + H+ (R04748, EC 1.1.1.35). Catalysed by 3-hydroxyacyl-CoA dehydrogenase / enoyl-CoA hydratase / 3-hydroxybutyryl-CoA epimerase: MAB_0851.
(24) 3-Oxohexanoyl-CoA <=> Butanoyl-CoA + Acetyl-CoA. Acetyl-CoA + Butanoyl-CoA <=> CoA + 3-Oxohexanoyl-CoA (R01177, EC 2.3.1.16, 2.3.1.9). Catalysed by acetyl-CoA C-acetyltransferase: MAB_0600, MAB_0612c, MAB_0837c, MAB_0850, MAB_1192c, MAB_1463, MAB_2042c, MAB_3826c, MAB_4169, MAB_4442c; acetyl-CoA acyltransferase: MAB_1002, MAB_3455c.
(25) Butanoyl-CoA <=> Crotonoyl-CoA. Butanoyl-CoA + FAD <=> FADH2 + Crotonoyl-CoA (R01175, EC 1.3.3.6, 1.3.8.7). Catalysed by acyl-CoA oxidase: MAB_3588; acyl-CoA dehydrogenase: MAB_0328, MAB_1073c, MAB_1863, MAB_2085, MAB_3481, MAB_3487, MAB_3636c, MAB_4911c.
(26) Crotonoyl-CoA <=> (S)-3-Hydroxybutanoyl-CoA. (S)-3-Hydroxybutanoyl-CoA <=> Crotonoyl-CoA + H2O (R03026, EC 4.2.1.17). Catalysed by enoyl-CoA hydratase: MAB_1185c, MAB_2737c, MAB_3382c; 3-hydroxyacyl-CoA dehydrogenase / enoyl-CoA hydratase / 3-hydroxybutyryl-CoA epimerase: MAB_0851.
(27) (S)-3-Hydroxybutanoyl-CoA <=> Acetoacetyl-CoA. (S)-3-Hydroxybutanoyl-CoA + NAD+ <=> Acetoacetyl-CoA + NADH + H+ (R01975, EC 1.1.1.35). Catalysed by 3-hydroxyacyl-CoA dehydrogenase / enoyl-CoA hydratase / 3-hydroxybutyryl-CoA epimerase: MAB_0851.
(28) Acetoacetyl-CoA <=> Acetyl-CoA. 2 Acetyl-CoA <=> CoA + Acetoacetyl-CoA (R00238, EC 2.3.1.16, 2.3.1.9). Catalysed by acetyl-CoA C-acetyltransferase: MAB_0600, MAB_0612c, MAB_0837c, MAB_0850, MAB_1192c, MAB_1463, MAB_2042c, MAB_3826c, MAB_4169, MAB_4442c; acetyl-CoA acyltransferase: MAB_1002, MAB_3455c.

[Reaction sequence 3]
(1) Acetyl-CoA + Oxaloacetate <=> Citrate. Citrate + CoA <=> Acetyl-CoA + H2O + Oxaloacetate (R00351, EC 2.3.3.1, 2.3.3.5). Catalysed by citrate synthase: MAB_0932c, MAB_0944, MAB_4619.
(2) Citrate <=> Isocitrate. Citrate <=> cis-Aconitate + H2O (R01325, EC 4.2.1.3). Catalysed by aconitate hydratase: MAB_2730. Then: Isocitrate <=> cis-Aconitate + H2O (R01900, EC 4.2.1.3). Catalysed by aconitate hydratase: MAB_2730. Alternatively: Citrate <=> Isocitrate (R01324, EC 4.2.1.3). Catalysed by aconitate hydratase: MAB_2730.
(3) Isocitrate <=> 2-Oxoglutarate. Isocitrate + NADP+ <=> Oxalosuccinate + NADPH + H+ (R01899, EC 1.1.1.42). Catalysed by isocitrate dehydrogenase: MAB_3686c. Then: Oxalosuccinate <=> 2-Oxoglutarate + CO2 (R00268, EC 1.1.1.42). Catalysed by isocitrate dehydrogenase: MAB_3686c. Alternatively: Isocitrate + NADP+ <=> 2-Oxoglutarate + CO2 + NADPH + H+ (R00267, EC 1.1.1.42). Catalysed by isocitrate dehydrogenase: MAB_3686c.
(4) 2-Oxoglutarate + Enzyme N6-(lipoyl)lysine => [Dihydrolipoyllysine-residue succinyltransferase] S-succinyldihydrolipoyllysine. 2-Oxoglutarate + Thiamin diphosphate <=> 3-Carboxy-1-hydroxypropyl-ThPP + CO2 (R00621, EC 1.2.4.2). Catalysed by multifunctional 2-oxoglutarate metabolism enzyme: MAB_1393c. Then: 3-Carboxy-1-hydroxypropyl-ThPP + Enzyme N6-(lipoyl)lysine <=> [Dihydrolipoyllysine-residue succinyltransferase] S-succinyldihydrolipoyllysine + Thiamin diphosphate (R03316, EC 1.2.4.2). Catalysed by multifunctional 2-oxoglutarate metabolism enzyme: MAB_1393c. Alternatively: 2-Oxoglutarate + Enzyme N6-(lipoyl)lysine <=> [Dihydrolipoyllysine-residue succinyltransferase] S-succinyldihydrolipoyllysine + CO2 (R01700, EC 1.2.4.2). Catalysed by multifunctional 2-oxoglutarate metabolism enzyme: MAB_1393c.
(5) [Dihydrolipoyllysine-residue succinyltransferase] S-succinyldihydrolipoyllysine => Succinyl-CoA + Enzyme N6-(dihydrolipoyl)lysine. Succinyl-CoA + Enzyme N6-(dihydrolipoyl)lysine <=> CoA + [Dihydrolipoyllysine-residue succinyltransferase] S-succinyldihydrolipoyllysine (R02570, EC 2.3.1.61). Catalysed by multifunctional 2-oxoglutarate metabolism enzyme: MAB_1393c.
(6) Enzyme N6-(dihydrolipoyl)lysine <=> Enzyme N6-(lipoyl)lysine. Enzyme N6-(dihydrolipoyl)lysine + NAD+ <=> Enzyme N6-(lipoyl)lysine + NADH + H+ (R07618, EC 1.8.1.4). Catalysed by dihydrolipoyl dehydrogenase: MAB_0894c, MAB_4127c.
- Alternative to steps 4-5: 2-Oxoglutarate <=> Succinyl-CoA. 2 Reduced ferredoxin + Succinyl-CoA + CO2 + 2 H+ <=> 2 Oxidized ferredoxin + 2-Oxoglutarate + CoA (R01197, EC 1.2.7.11, 1.2.7.3). Catalysed by 2-oxoglutarate/2-oxoacid ferredoxin oxidoreductase subunit alpha: MAB_1594; 2-oxoglutarate/2-oxoacid ferredoxin oxidoreductase subunit beta: MAB_1595.
(7) Succinyl-CoA <=> Succinate. ATP + Succinate + CoA <=> ADP + Orthophosphate + Succinyl-CoA (R00405, EC 6.2.1.5). Catalysed by succinyl-CoA synthetase alpha subunit: MAB_1057; succinyl-CoA synthetase beta subunit: MAB_1056.
(8) Succinate <=> Fumarate. Quinone + Succinate <=> Hydroquinone + Fumarate (R02164, EC 1.3.5.1). Catalysed by succinate dehydrogenase flavoprotein subunit: MAB_3675, MAB_4422; succinate dehydrogenase iron-sulfur subunit: MAB_3676, MAB_4423; succinate dehydrogenase cytochrome b subunit: MAB_3673; succinate dehydrogenase membrane anchor subunit: MAB_3674.
(9) Fumarate <=> (S)-Malate. (S)-Malate <=> Fumarate + H2O (R01082, EC 4.2.1.2). Catalysed by fumarate hydratase, class II: MAB_1250c.
(10) (S)-Malate <=> Oxaloacetate. (S)-Malate + Quinone <=> Oxaloacetate + Hydroquinone (R00361, EC 1.1.5.4). Catalysed by malate dehydrogenase (quinone): MAB_2681, MAB_3159c.

[Reaction sequence 4]
(1) Acetyl-CoA <=> Malonyl-CoA. ATP + Acetyl-CoA + HCO3- <=> ADP + Orthophosphate + Malonyl-CoA (R00742, EC 6.4.1.2). Catalysed by acetyl-CoA carboxylase biotin carboxyl carrier protein: MAB_3541c; acetyl-CoA/propionyl-CoA/long-chain acyl-CoA carboxylase, biotin carboxylase, biotin carboxyl carrier protein: MAB_3643; acetyl-CoA/propionyl-CoA carboxylase carboxyl transferase subunit: MAB_1876c.
(2) Malonyl-CoA + Acyl-carrier protein <=> Malonyl-[acyl-carrier protein]. Malonyl-CoA + Acyl-carrier protein <=> CoA + Malonyl-[acyl-carrier protein] (R01626, EC 2.3.1.39, 2.3.1.-). Catalysed by [acyl-carrier-protein] S-malonyltransferase: MAB_1879c; fatty acid synthase, bacteria type: MAB_1512.
(3) Long-chain acyl-CoA + Malonyl-[acyl-carrier protein] => Long-chain 3-oxoacyl-[acyl-carrier protein]. Long-chain acyl-CoA + Malonyl-[acyl-carrier protein] <=> Long-chain 3-oxoacyl-[acyl-carrier protein] + CoA + CO2 (R13257, EC 2.3.1.301). Catalysed by mycobacterial beta-ketoacyl-[acyl-carrier protein] synthase III: MAB_1141c.
(4) From the product of step 2: Long-chain acyl-[acyl-carrier protein] + Malonyl-[acyl-carrier protein] => Long-chain 3-oxoacyl-[acyl-carrier protein]. Long-chain acyl-[acyl-carrier protein] + Malonyl-[acyl-carrier protein] <=> Long-chain 3-oxoacyl-[acyl-carrier protein] + CO2 + Acyl-carrier protein (R13258, EC 2.3.1.293). Catalysed by meromycolic acid 3-oxoacyl-[acyl-carrier protein] synthase I: MAB_1877c, MAB_4608.
(5) Long-chain 3-oxoacyl-[acyl-carrier protein] => Long-chain (3R)-3-hydroxyacyl-[acyl-carrier protein]. Long-chain (3R)-3-hydroxyacyl-[acyl-carrier protein] + NADP+ <=> Long-chain 3-oxoacyl-[acyl-carrier protein] + NADPH + H+ (R13259, EC 1.1.1.-). Catalysed by meromycolic acid 3-oxoacyl-[acyl-carrier protein] reductase: MAB_2723c.
(6) Long-chain (3R)-3-hydroxyacyl-[acyl-carrier protein] => Long-chain trans-2-enoyl-[acyl-carrier protein]. Long-chain (3R)-3-hydroxyacyl-[acyl-carrier protein] <=> Long-chain trans-2-enoyl-[acyl-carrier protein] + H2O (R13260, EC 4.2.1.-). Catalysed by meromycolic acid (3R)-3-hydroxyacyl-[acyl-carrier protein] dehydratase HadA: MAB_3898c; meromycolic acid (3R)-3-hydroxyacyl-[acyl-carrier protein] dehydratase HadB: MAB_3897c; meromycolic acid (3R)-3-hydroxyacyl-[acyl-carrier protein] dehydratase HadAB: MAB_4780.
(7) Long-chain trans-2-enoyl-[acyl-carrier protein] => Long-chain acyl-[acyl-carrier protein]. Long-chain acyl-[acyl-carrier protein] + NAD+ <=> Long-chain trans-2-enoyl-[acyl-carrier protein] + NADH + H+ (R13261, EC 1.3.1.118). Catalysed by meromycolic acid enoyl-[acyl-carrier protein] reductase: MAB_2722c.
(8) From the product of step 2: Very-long-chain acyl-[acyl-carrier protein] + Malonyl-[acyl-carrier protein] => Very-long-chain 3-oxoacyl-[acyl-carrier protein]. Very-long-chain acyl-[acyl-carrier protein] + Malonyl-[acyl-carrier protein] <=> Very-long-chain 3-oxoacyl-[acyl-carrier protein] + CO2 + Acyl-carrier protein (R13262, EC 2.3.1.293). Catalysed by meromycolic acid 3-oxoacyl-[acyl-carrier protein] synthase I: MAB_1877c, MAB_4608.
(9) Very-long-chain 3-oxoacyl-[acyl-carrier protein] => Very-long-chain (3R)-3-hydroxyacyl-[acyl-carrier protein]. Very-long-chain (3R)-3-hydroxyacyl-[acyl-carrier protein] + NADP+ <=> Very-long-chain 3-oxoacyl-[acyl-carrier protein] + NADPH + H+ (R13263, EC 1.1.1.-). Catalysed by meromycolic acid 3-oxoacyl-[acyl-carrier protein] reductase: MAB_2723c.
(10) Very-long-chain (3R)-3-hydroxyacyl-[acyl-carrier protein] => Very-long-chain trans-2-enoyl-[acyl-carrier protein]. Very-long-chain (3R)-3-hydroxyacyl-[acyl-carrier protein] <=> Very-long-chain trans-2-enoyl-[acyl-carrier protein] + H2O (R13264, EC 4.2.1.-). Catalysed by meromycolic acid (3R)-3-hydroxyacyl-[acyl-carrier protein] dehydratase HadA: MAB_3898c; meromycolic acid (3R)-3-hydroxyacyl-[acyl-carrier protein] dehydratase HadB: MAB_3897c; meromycolic acid (3R)-3-hydroxyacyl-[acyl-carrier protein] dehydratase HadAB: MAB_4780.
(11) Very-long-chain trans-2-enoyl-[acyl-carrier protein] => Very-long-chain acyl-[acyl-carrier protein]. Very-long-chain acyl-[acyl-carrier protein] + NAD+ <=> Very-long-chain trans-2-enoyl-[acyl-carrier protein] + NADH + H+ (R13265, EC 1.3.1.118). Catalysed by meromycolic acid enoyl-[acyl-carrier protein] reductase: MAB_2722c.
(12) From the product of step 2: Ultra-long-chain mono-unsaturated acyl-[acyl-carrier protein] + Malonyl-[acyl-carrier protein] <=> Ultra-long-chain mono-unsaturated 3-oxo-fatty acyl-[acyl-carrier protein]. Ultra-long-chain mono-unsaturated acyl-[acyl-carrier protein] + Malonyl-[acyl-carrier protein] <=> Ultra-long-chain mono-unsaturated 3-oxo-fatty acyl-[acyl-carrier protein] + CO2 + Acyl-carrier protein (R13266, EC 2.3.1.293). Catalysed by meromycolic acid 3-oxoacyl-[acyl-carrier protein] synthase I: MAB_1877c, MAB_4608.
(13) Ultra-long-chain mono-unsaturated 3-oxo-fatty acyl-[acyl-carrier protein] <=> Ultra-long-chain mono-unsaturated (3R)-3-hydroxyacyl-[acyl-carrier protein]. Ultra-long-chain mono-unsaturated (3R)-3-hydroxyacyl-[acyl-carrier protein] + NADP+ <=> Ultra-long-chain mono-unsaturated 3-oxo-fatty acyl-[acyl-carrier protein] + NADPH + H+ (R13267, EC 1.1.1.-). Catalysed by meromycolic acid 3-oxoacyl-[acyl-carrier protein] reductase: MAB_2723c.
(14) Ultra-long-chain mono-unsaturated (3R)-3-hydroxyacyl-[acyl-carrier protein] <=> Ultra-long-chain mono-unsaturated trans-2-enoyl-[acyl-carrier protein]. Ultra-long-chain mono-unsaturated (3R)-3-hydroxyacyl-[acyl-carrier protein] <=> Ultra-long-chain mono-unsaturated trans-2-enoyl-[acyl-carrier protein] + H2O (R13268, EC 4.2.1.-). Catalysed by meromycolic acid (3R)-3-hydroxyacyl-[acyl-carrier protein] dehydratase HadA: MAB_3898c; meromycolic acid (3R)-3-hydroxyacyl-[acyl-carrier protein] dehydratase HadB: MAB_3897c; meromycolic acid (3R)-3-hydroxyacyl-[acyl-carrier protein] dehydratase HadAB: MAB_4780.
(15) Ultra-long-chain mono-unsaturated trans-2-enoyl-[acyl-carrier protein] <=> Ultra-long-chain mono-unsaturated acyl-[acyl-carrier protein]. Ultra-long-chain mono-unsaturated acyl-[acyl-carrier protein] + NAD+ <=> Ultra-long-chain mono-unsaturated trans-2-enoyl-[acyl-carrier protein] + NADH + H+ (R13269, EC 1.3.1.118). Catalysed by meromycolic acid enoyl-[acyl-carrier protein] reductase: MAB_2722c.

[Reaction sequence 5 (genes listed for only part of it)]
(1) GTP <=> Formamidopyrimidine nucleoside triphosphate. GTP + H2O <=> Formamidopyrimidine nucleoside triphosphate (R00428, EC 3.5.4.16). Catalysed by GTP cyclohydrolase IA: MAB_0534.
(2) Formamidopyrimidine nucleoside triphosphate <=> 2,5-Diaminopyrimidine nucleoside triphosphate. Formamidopyrimidine nucleoside triphosphate + H2O <=> 2,5-Diaminopyrimidine nucleoside triphosphate + Formate (R05046, EC 3.5.4.16). Catalysed by GTP cyclohydrolase IA: MAB_0534.
(3) 2,5-Diaminopyrimidine nucleoside triphosphate <=> 2,5-Diamino-6-(5'-triphosphoryl-3',4'-trihydroxy-2'-oxopentyl)-amino-4-oxopyrimidine (R05048, EC 3.5.4.16). Catalysed by GTP cyclohydrolase IA: MAB_0534.
(4) 2,5-Diamino-6-(5'-triphosphoryl-3',4'-trihydroxy-2'-oxopentyl)-amino-4-oxopyrimidine <=> 7,8-Dihydroneopterin 3'-triphosphate. 7,8-Dihydroneopterin 3'-triphosphate + H2O <=> 2,5-Diamino-6-(5'-triphosphoryl-3',4'-trihydroxy-2'-oxopentyl)-amino-4-oxopyrimidine (R04639, EC 3.5.4.16). Catalysed by GTP cyclohydrolase IA: MAB_0534.
(5) 7,8-Dihydroneopterin 3'-triphosphate <=> Dihydroneopterin phosphate. Reaction R04638. No gene is listed for this step.
(6) Dihydroneopterin phosphate <=> 7,8-Dihydroneopterin. Reaction R04621. No gene is listed for this step.

This pathway is Metabolic pathways - Mycobacteroides abscessus ATCC 19977.
KEGG pathway mab01100
Class: Pathway map
